Terpenoid backbone biosynthesis in Pseudomonas aeruginosa PACS2
Subsystem of AGORA2 Pseudomonas aeruginosa PACS2, a genome-scale metabolic model of Pseudomonas aeruginosa PACS2, version 2.01. It holds 17 reactions and 14 genes.
Reactions are grouped by the subsystem they have in other AGORA2 strains.

1. 1-deoxy-D-xylulose 5-phosphate synthase (DXPS), EC 4.1.3.37
   Glyceraldehyde 3-phosphate + H+ + Pyruvate => CO2 + 1-deoxy-D-xylulose 5-phosphate  (cytoplasm)
   Genes: 388272.4.4843.peg

2. 1-deoxy-D-xylulose reductoisomerase, reversible (DXPRIr), EC 1.1.1.267
   1-deoxy-D-xylulose 5-phosphate + H+ + NADPH <=> 2-C-methyl-D-erythritol 4-phosphate + NADP+  (cytoplasm)
   Genes: A0K_RS22355 or WP_003113864.1

3. 2-C-methyl-D-erythritol 4-phosphate cytidylyltransferase (MEPCT), EC 2.7.7.60
   2-C-methyl-D-erythritol 4-phosphate + CTP + H+ => 4-(cytidine 5-diphospho)-2-C-methyl-D-erythritol + Diphosphate  (cytoplasm)
   Genes: WP_009876913.1 or A0K_RS22270

4. 4-(cytidine 5-diphospho)-2-C-methyl-D-erythritol kinase (CDPMEK), EC 2.7.1.148
   4-(cytidine 5-diphospho)-2-C-methyl-D-erythritol + ATP => 2-phospho-4-(cytidine 5-diphospho)-2-C-methyl-D-erythritol + ADP + H+  (cytoplasm)
   Genes: A0K_RS03565

5. 2-C-methyl-D-erythritol 2,4-cyclodiphosphate synthase (MECDPS), EC 4.6.1.12
   2-phospho-4-(cytidine 5-diphospho)-2-C-methyl-D-erythritol => 2-C-methyl-D-erythritol 2,4-cyclodiphosphate + CMP  (cytoplasm)
   Genes: WP_003098560.1 or A0K_RS22240

6. 2C-methyl-D-erythritol 2,4 cyclodiphosphate dehydratase (MECDPDH2), EC 1.17.7.1
   2-C-methyl-D-erythritol 2,4-cyclodiphosphate + NADH => 1-hydroxy-2-methyl-2-(E)-butenyl 4-diphosphate + H2O + NAD+  (cytoplasm)
   Genes: A0K_RS23170

7. 1-hydroxy-2-methyl-2-(E)-butenyl 4-diphosphate reductase (dmpp) (DMPPS), EC 1.17.1.2
   1-hydroxy-2-methyl-2-(E)-butenyl 4-diphosphate + H+ + NADH => Dimethylallyl diphosphate + H2O + NAD+  (cytoplasm)
   Genes: A0K_RS04155 or WP_003112824.1

8. Dimethylallyl-diphosphate:aspulvinone-E dimethylallyltransferase (DMADPMAT)
   Aspulvinone E + 2 Dimethylallyl diphosphate <=> Aspulvinone H + 2 Diphosphate  (cytoplasm)
   Genes: A0K_RS29170

9. 4-hydroxy-3-methylbut-2-enyl diphosphate reductase (NADP), reversible (DMPPS2r), EC 1.17.1.2
   1-hydroxy-2-methyl-2-(E)-butenyl 4-diphosphate + H+ + NADPH <=> Dimethylallyl diphosphate + H2O + NADP+  (cytoplasm)
   Genes: A0K_RS04155 or WP_003112824.1

10. dimethylallyl-diphosphate:leachianone-G 2-dimethylallyltransferase (LCNGDMAT)
   Dimethylallyl diphosphate + Leachianone G <=> Diphosphate + Sophoraflavanone G  (cytoplasm)
   Genes: A0K_RS26980

11. 1-hydroxy-2-methyl-2-(E)-butenyl 4-diphosphate reductase (ipdp) (IPDPS), EC 1.17.1.2
   1-hydroxy-2-methyl-2-(E)-butenyl 4-diphosphate + H+ + NADH => H2O + Isopentenyl diphosphate + NAD+  (cytoplasm)
   Genes: A0K_RS04155 or WP_003112824.1

12. all-trans-Heptaprenyltransferase (HETT), EC 2.5.1.90
   all-trans-Heptaprenyl diphosphate + Isopentenyl diphosphate => all-trans-Octaprenyl diphosphate + Diphosphate  (cytoplasm)

13. trans-hexaprenyltranstransferase (HEXTT), EC 2.5.1.30
   all-trans-Hexaprenyl diphosphate + Isopentenyl diphosphate => all-trans-Heptaprenyl diphosphate + Diphosphate  (cytoplasm)

14. Hexaprenyl-pyrophosphate-synthase (IPFPHS), EC 2.5.1.83
   Farnesyl diphosphate + 3 Isopentenyl diphosphate => all-trans-Hexaprenyl diphosphate + 3 Diphosphate  (cytoplasm)

15. isopentenyl-diphosphateNAD(P)+ oxidoreductase (IPDPS2), EC 1.17.1.2
   1-hydroxy-2-methyl-2-(E)-butenyl 4-diphosphate + H+ + NADPH => H2O + Isopentenyl diphosphate + NADP+  (cytoplasm)
   Genes: A0K_RS04155 or WP_003112824.1

16. S-prenyl-L-cysteine:oxygen oxidoreductase (PCYSOR)
   H2O + O2 + Prenyl-L-cysteine => L-cysteine + Hydrogen peroxide + Prenal  (cytoplasm)
   Genes: WP_003116145.1

17. solanesyl-diphosphate:4-hydroxybenzoate nonaprenyltransferase (SDPNPT)
   4-hydroxybenzoate + all-trans-Nonaprenyl diphosphate; solanesyl diphosphate <=> Nonaprenyl-4-hydroxybenzoate + Diphosphate  (cytoplasm)
   Genes: A0K_RS29170

Genes: A0K_RS03565, A0K_RS29170, A0K_RS04155, WP_003112824.1, A0K_RS22355, WP_003113864.1, 388272.4.4843.peg, A0K_RS26980, A0K_RS23170, WP_003098560.1, A0K_RS22240, WP_009876913.1, A0K_RS22270, WP_003116145.1